# Citrate cycle (TCA cycle) - Treponema pallidum Fribourg-Blanc
KEGG pathway tpb00020
Organism: Treponema pallidum Fribourg-Blanc (Prokaryotes > Bacteria > Spirochaetota > Treponema)
Projected from a reference pathway through KEGG orthologs, so not all of it need apply to this organism.
Class: Metabolism > Carbohydrate metabolism

[Reactions]
  Pyruvate <=> Acetyl-CoA. 2 Reduced ferredoxin + Acetyl-CoA + CO2 + 2 H+ <=> 2 Oxidized ferredoxin + Pyruvate + CoA (R01196, EC 1.2.7.1). Catalysed by pyruvate-ferredoxin/flavodoxin oxidoreductase: TPFB_0939.
  Oxaloacetate => Phosphoenolpyruvate. GTP + Oxaloacetate <=> GDP + Phosphoenolpyruvate + CO2 (R00431, EC 4.1.1.32). Catalysed by phosphoenolpyruvate carboxykinase (GTP): pckG (TPFB_0122).
  Oxaloacetate => Phosphoenolpyruvate. ITP + Oxaloacetate <=> IDP + Phosphoenolpyruvate + CO2 (R00726, EC 4.1.1.32). Catalysed by phosphoenolpyruvate carboxykinase (GTP): pckG.

[Modules complete in this genome]
  Pyruvate oxidation, pyruvate => acetyl-CoA (M00307)
